One subsystem of AGORA2 Escherichia coli MP021017 12, a genome-scale metabolic model of Escherichia coli MP021017 12, version 2.01: 21 reactions and 14 genes.

- adenosyl-cobyric acid + 1-Aminopropan-2-ol ⇌ Adenosyl cobinamide + H2O in the cytosol. adenosylcobinamide amidohydrolase (EC 3.5.1.90), encoded by WP_001300506.1.
- Adenosyl cobinamide + ATP → Adenosyl cobinamide phosphate + ADP + H+ in the cytosol. Adenosyl cobinamide kinase (EC 2.7.1.156), encoded by ECMP02101712_RS13410 or (ECMP02101712_RS22570 or WP_001408196.1).
- Adenosyl cobinamide phosphate + GTP + H+ → Adenosine-GDP-cobinamide + Diphosphate in the cytosol. Adenosyl cobinamide phosphate guanyltransferase (EC 2.7.1.156), encoded by 1116111.3.1985_35.peg.
- Adenosine-GDP-cobinamide + N1-(alpha-D-ribosyl)-5,6-dimethylbenzimidazole → Adenosylcobalamin + GMP + H+ in the cytosol. Adenosylcobalamin 5-phosphate synthase (EC 3.1.3.73), encoded by 1116111.3.1984_37.peg.
- ATP + Cob(I)alamin + H+ ⇌ Adenosylcobalamin + triphosphate(5-) in the cytosol. cob(I)alamin adenosyltransferase (EC 2.5.1.17), no gene assigned.
- ATP + Cobinamide + H+ ⇌ Adenosyl cobinamide + triphosphate(5-) in the cytosol. Cobinamide adenyltransferase (EC 2.5.1.17), encoded by ECMP02101712_RS16915.
- Adenosyl cobinamide + GTP → Adenosyl cobinamide phosphate + GDP + H+ in the cytosol. Adenosyl cobinamide kinase (GTP) (EC 2.7.1.156), encoded by ECMP02101712_RS13410 or (ECMP02101712_RS22570 or WP_001408196.1).
- adenosyl-cobyric acid + 1-Aminopropan-2-ol + ATP → Adenosyl cobinamide + ADP + H+ + phosphate in the cytosol. adenosylcobinamide-phosphate synthase (EC 6.3.1.10), encoded by 1116111.3.1041.peg.
- adenosyl-cobyric acid + D-1-Aminopropan-2-ol O-phosphate + ATP → Adenosyl cobinamide phosphate + ADP + H+ + phosphate in the cytosol. adenosylcobinamide-phosphate synthase (EC 6.3.1.10), encoded by 1116111.3.1041.peg.
- S-Adenosyl-L-methionine + cobalt-precorrin 4 → S-Adenosyl-L-homocysteine + cobalt-precorrin 5 + H+ in the cytosol. precorrin-4 C11-methyltransferase (EC 2.1.1.133), no gene assigned.
- S-Adenosyl-L-methionine + Precorrin 1 ⇌ S-Adenosyl-L-homocysteine + dihydrosirohydrochlorin in the cytosol. S adenosyl L methionine precorrin 1 C methyltransferase, encoded by ECMP02101712_RS06705.
- S-Adenosyl-L-methionine + Uroporphyrinogen III ⇌ S-Adenosyl-L-homocysteine + H+ + Precorrin 1 in the cytosol. S adenosyl L methionine uroporphyrinogen III C methyltransferase, encoded by ECMP02101712_RS06705.
- dihydrosirohydrochlorin + NAD+ → H+ + NADH + sirohydrochlorin in the cytosol. sirohydrochlorin dehydrogenase (NAD) (EC 1.3.1.76, 2.1.1.107), encoded by 1116111.3.3403_1.peg or 1116111.3.3403_1.peg.
- Fe2+ + sirohydrochlorin → 3 H+ + Siroheme in the cytosol. sirohydrochlorin ferrochelatase (EC 2.1.1.107, 1.3.1.76, 4.99.1.4), encoded by ECMP02101712_RS06705.
- S-Adenosyl-L-methionine + cobalt-precorrin 5 + H2O → Acetaldehyde + S-Adenosyl-L-homocysteine + cobalt-precorrin 6 + H+ in the cytosol. precorrin-5 C1-methyltransferase (EC 2.1.1.-), no gene assigned.
- 2 S-Adenosyl-L-methionine + Coproporphyrinogen III → 2 CO2 + 2 5-Deoxyadenosine + 2 L-methionine + Protoporphyrinogen IX in the cytosol. Oxygen Independent coproporphyrinogen-III oxidase (EC 1.3.99.22), encoded by ECMP02101712_RS04190.
- 3 Fumarate + Protoporphyrinogen IX → Protoporphyrin + 3 Succinate in the cytosol. protoporphyrinogen oxidase (anaerobic) (EC 1.3.3.4), encoded by ECMP02101712_RS04250.
- 2 Cob(II)yrinate a,c diamide + NADH → 2 Cob(I)yrinate a,c diamide + H+ + NAD+ in the cytosol. cob(II)yrinic acid a,c-diamide reductase (EC 1.16.8.1), no gene assigned.
- ATP + Cob(I)yrinate a,c diamide + H+ → Adenosyl cobyrinate diamide + triphosphate(5-) in the cytosol. cob(I)yrinic acid a,c-diamide adenosyltransferase (EC 2.5.1.17), encoded by 1116111.3.1241_29.peg.
- ATP + L-threonine → ADP + H+ + L-Threonine O-3-phosphate in the cytosol. L threonine kinase (EC 2.7.1.177), no gene assigned.
- N1-(5-Phospho-alpha-D-ribosyl)-5,6-dimethylbenzimidazole + H2O → phosphate + N1-(alpha-D-ribosyl)-5,6-dimethylbenzimidazole in the cytosol. alpha-ribazole 5-phosphate phosphatase (EC 3.1.3.-), encoded by ECMP02101712_RS20290.

Genes: 1116111.3.1985_35.peg, WP_001300506.1, 1116111.3.1041.peg, ECMP02101712_RS13410, ECMP02101712_RS22570, WP_001408196.1, 1116111.3.1984_37.peg, ECMP02101712_RS16915, ECMP02101712_RS04190, 1116111.3.1241_29.peg, ECMP02101712_RS06705, ECMP02101712_RS04250, ECMP02101712_RS20290, 1116111.3.3403_1.peg

Subsystem: Vitamin B12 metabolism